SRR9274824.asm1 (Gibbons-Lab/2021_microbiome_course_data): Exchange and demand reactions
Organism: an organism or community that the file does not name
228 reactions.

Boundary reactions, cytosol, leaves the system: 2-Octaprenyl-6-hydroxyphenol; P-Cresol; Lipoate (protein bound).

Boundary reactions, extracellular space, both ways: (S)-Propane-1,2-diol; 1,5-Diaminopentane; 2,5-diketo-D-gluconate; 2-Aminoethylphosphonate; 2-Dehydro-D-gluconate; N 2 methyl 3 5 dinitrophenyl 4 methyl 3 5 dinitroaniline; 2 methylpropanoic acid; 2-Phosphoglycolate; N N bis 3 5 dinitrotolyl amine; 3 methylbutanoic acid; 3-Oxoadipate; 4-Aminobutanoate; 4-Amino-5-hydroxymethyl-2-methylpyrimidine; 4-Hydroxy-benzyl alcohol; 4-Hydroxybenzoate; Trans 4 Hydroxy L proline; 5'-deoxyribose; L-alanine-L-glutamate; Alpha L Arabinan; L-Cysteate; 3 hydroxy 5Z 8Z tetradecedienic acid; D-Arabitol; L Arabinitol; Acetoacetate; Acetaldehyde; N-Acetyl-D-glucosamine; N-Acetyl-D-mannosamine; N-Acetylneuraminate; R Acetoin; Acetamide; Adenine; 2-Oxoglutarate; Beta-Alanine; Ala L asp L; Ala L glu L; D-Alanine; L-Alanine; N-Acetyl-D-glucosamine(anhydrous)N-Acetylmuramic acid; L-Arabinose; Alpha-L-Arabinan (3 subunits); Arbutin 6-phosphate; Arbutin; L-Arginine; L-Ascorbate; L-Asparagine; Arsenite; L-Aspartate; Biotin; Benzyl alcohol; Calcium; Cellobiose; Cys Gly; Choline; Choline sulfate; N,N'-diacetylchitobiose; Citrate; Chloride; CO2; Carbon monoxide; Coenzyme A; Co2+; Creatine cytosol; L-Carnitine; Creatinine; Copper; L-Cysteine; Decanoate (n-C10:0); Dextrin; 4,5-dihydroxy-2,3-pentanedione; Deoxyribose; 1-deoxy-D-xylulose; Enterochelin; Ethanolamine; Fe2+; Iron (Fe3+); Fe(III)dicitrate; Ferrypyoverdine P putida KT2440 specific; Fe-enterobactin; Folate; N-Formimidoyl-L-glutamate; D-Fructose; L-fuculose; Sn-Glycero-3-phosphocholine; Sn-Glycero-3-phosphoethanolamine; Glycerophosphoglycerol; Sn-Glycero-3-phospho-1-inositol; Glycerophosphoserine; Beta D-Galactose; D-Galactose; Galactitol; D-Glucosamine; Glycolaldehyde; D-Glucose; Alpha D-glucose; D-Glucarate; L-Glutamine; L-Glutamate; Beta-1,3/1,4-glucan (Barley, n=4, Glc beta1->3,4 Glc); Beta-1,3/1,4-glucan (Barley, n=6, Glc beta1->3,4 Glc); Glutarate; Gly asn L; Gly asp L; Glycine; Gly glu L; Gly pro L C7H12N2O3; D-Glyceraldehyde; Glycine betaine; Glycerol 3-phosphate; Glycerol; Glycolate; Reduced glutathione; Guanine; H2O; Hydrogen sulfide; H+; Bicarbonate; Hexanesulfonate; L-Histidine; Hexanoate (n-C6:0); Hypoxanthine; Isobutanol; Isocitrate; Indole 3 acetaldehyde; L-Isoleucine; Indole 3 acetate; Myo-Inositol; Iron bound extracellular staphyloferrin A; Iron bound extracellular staphyloferrin B; Potassium; Lactose; L-Leucine; Lipoate; Laminaribiose; L-Lysine; D-Malate; L-Malate; Maltose; Maltoheptaose; Maltohexaose; Maltotriose; Maltotetraose; D-Mannose; Mannobiose (beta-1,4); Mannotriose (beta-1,4); Melibiose; Methanol; Met L ala L C8H16N2O3S; D-Methionine; L-Methionine; L methionine R oxide.

Boundary reactions, extracellular space, both ways: L Methionine S oxide; L-methionine-R-sulfoxide; L-Methionine Sulfoxide; Magnesium; S-Methyl-L-methionine; Manganese; D-Mannitol 1-phosphate; D-Mannitol; Molybdate; Methanesulfonate; Nicotinamide; Ammonium; Nitrite; Nitrate; O2; Octanoate (n-C8:0); Ornithine; Oxalate; Phenylacetaldehyde; Phenylethyl alcohol; Phenethylamine; L-Phenylalanine; Protoheme; Phosphate; Propionate (n-C3:0); Propanoyl phosphate; Diphosphate; L-Proline; Proline-histidine-glutamine tripeptide; Putrescine; Pyoverdine P putida specific; Raffinose; Ribitol; D-Ribose; Riboflavin C17H20N4O6; L-Rhamnose; Sulfur; Salmochelin-S4; Salmochelin-S4-Fe-III; D-Sorbitol; Selenate; D-Serine; L-Serine; Serine-glutamine-glycine tripeptide; Shikimate; Selenite; Sulfite; Sulfate; Spermidine; Staphyloferrin A; Staphyloferrin B; Succinate; Sucrose; L-tartrate; Taurine; Tetrathionate; Thiamin; L-Threonine; 2 4 6 Trinitrotoluene; Trehalose; L-Tryptophan; Thiosulfate; L-Tyrosine; Undecaprenyl diphosphate; Undecaprenyl phosphate; Uracil; Urate; Urea; L-Valine; Xanthine; Xylotriose; D-Xylose; Xylan (4 backbone units, 1 glcur side chain); Xylobiose; Zinc.